A KEGG organism pathway
Organism: Microbulbifer variabilis (Prokaryotes > Bacteria > other Gammaproteobacteria > Microbulbifer)
Genes are placed on KEGG's reference pathway by orthology. The organism may not use every step.
Only part of this genome's gene assignments is listed here.

[Reaction sequence 1]
1. Nitrate => Nitrite. Nitrite + Acceptor + H2O <=> Nitrate + Reduced acceptor (R00798, EC 1.7.99.-). Catalysed by nitrate reductase / nitrite oxidoreductase, alpha subunit: MJO52_00685; nitrate reductase / nitrite oxidoreductase, beta subunit: narH (MJO52_00690); assimilatory nitrate reductase catalytic subunit: MJO52_17310; nitrate reductase gamma subunit: narI (MJO52_00700). Alternatively: Nitrate + Hydroquinone <=> Nitrite + Quinone + H2O (R09497, EC 1.7.5.1). Catalysed by nitrate reductase / nitrite oxidoreductase, alpha subunit: MJO52_00685; nitrate reductase / nitrite oxidoreductase, beta subunit: narH; nitrate reductase gamma subunit: narI.
2. Nitrite => Ammonia. Ammonia + 3 NAD+ + 2 H2O <=> Nitrite + 3 NADH + 3 H+ (R00787, EC 1.7.1.15). Catalysed by nitrite reductase (NADH) large subunit: nirB (MJO52_17300); nitrite reductase (NADH) small subunit: nirD (MJO52_17305).

The pathway described above: Nitrogen cycle - Microbulbifer variabilis
KEGG pathway mvb01310
Class: Pathway map

[Modules complete in this genome]
* Dissimilatory nitrate reduction, nitrate => ammonia (M00530)
